GCF_964063155.1_Pediococcus_parvulus_IOEB-9646_protein_gapfilled_noO2_appliedMedium (Shinzen31/content): genome-scale metabolic model of an organism or community that the file does not name
File GCF_964063155.1_Pediococcus_parvulus_IOEB-9646_protein_gapfilled_noO2_appliedMedium.xml in the GitHub repository Shinzen31/content.

The model has 758 reactions, 750 metabolites and 477 genes. Metabolites by compartment: cytosol 681, extracellular space 69.
The model file names no subsystems; reactions are grouped by the subsystem or pathway that their identifiers have in BiGG, VMH, KEGG or MetaCyc, so a group may be only a fragment of its pathway.

Subsystems (reactions, genes):
- Reactions with no subsystem: 210, 164
- Transport: 77, 82
- Exchange and demand reactions: 70, 0
- Pyrimidine metabolism: 56, 33
- Purine metabolism: 48, 36
- Cysteine and methionine metabolism: 13, 11
- Amino sugar and nucleotide sugar metabolism: 13, 11
- Folate biosynthesis: 12, 7
- Lysine biosynthesis: 12, 9
- Glycine, serine and threonine metabolism: 11, 12
- Glycolysis / Gluconeogenesis: 11, 21
- Pentose phosphate pathway: 10, 10
- Glycerophospholipid metabolism: 10, 4
- Alanine, aspartate and glutamate metabolism: 10, 17
- Fructose and mannose metabolism: 9, 7
- Nicotinate and nicotinamide metabolism: 9, 10
- Peptidoglycan biosynthesis: 8, 5
- Arginine and proline metabolism: 8, 5
- Fatty acid biosynthesis: 8, 5
- Galactose metabolism: 8, 12
- Pantothenate and CoA biosynthesis: 8, 5
- Starch and sucrose metabolism: 7, 4
- One carbon pool by folate: 7, 5
- Streptomycin biosynthesis: 6, 6
- Ubiquinone and other terpenoid-quinone biosynthesis: 6, 3
- Terpenoid backbone biosynthesis: 6, 6
- Pyruvate metabolism: 5, 7
- Porphyrin and chlorophyll metabolism: 5, 2
- Pentose and glucuronate interconversions: 4, 7
- Vitamin B6 metabolism: 4, 2
- Riboflavin metabolism: 3, 2
- Glycerolipid metabolism: 3, 5
- D-Glutamine and D-glutamate metabolism: 3, 3
- Methane metabolism: 3, 2
- Taurine and hypotaurine metabolism: 2, 4
- Biosynthesis of type II polyketide backbone: 2, 0
- superpathway of chorismate metabolism: 2, 1
- Carbon fixation in photosynthetic organisms: 2, 2
- superpathway of menaquinol-8 biosynthesis II: 2, 0
- Nitrogen metabolism: 2, 0
- Glutathione metabolism: 2, 3
- yersiniabactin biosynthesis: 2, 0
- pyoverdine I biosynthesis: 2, 0
- Propanoate metabolism: 2, 5
- Inositol phosphate metabolism: 2, 1
- D-Alanine metabolism: 2, 3
- Phenylalanine metabolism: 2, 7
- Glyoxylate and dicarboxylate metabolism: 2, 1
- peptidoglycan biosynthesis IV (Enterococcus faecium): 2, 0
- demethylmenaquinol-8 biosynthesis II: 1, 0
- superpathway of fatty acid biosynthesis initiation (E. coli): 1, 0
- ATP biosynthesis: 1, 8
- heterolactic fermentation: 1, 1
- glycerol degradation V: 1, 1
- reductive acetyl coenzyme A pathway I (homoacetogenic bacteria): 1, 0
- Biosynthesis of siderophore group nonribosomal peptides: 1, 1
- rubber biosynthesis: 1, 1
- L-asparagine degradation II: 1, 0
- archaetidylserine and archaetidylethanolamine biosynthesis: 1, 0
- Aminoacyl-tRNA biosynthesis: 1, 1
- Lipopolysaccharide biosynthesis: 1, 1
- 1,3-propanediol biosynthesis (engineered): 1, 1
- Sulfur metabolism: 1, 2
- pentose phosphate pathway (oxidative branch) I: 1, 1
- enterobacterial common antigen biosynthesis: 1, 1
- S-adenosyl-L-methionine cycle I: 1, 1
- prenylated FMNH2 biosynthesis: 1, 1
- N10-formyl-tetrahydrofolate biosynthesis: 1, 0
- superpathway of purine nucleotides de novo biosynthesis II: 1, 0
- Tryptophan metabolism: 1, 0
- L-lysine degradation VII: 1, 0
- phenylmercury acetate degradation: 1, 1
- poly(ribitol phosphate) wall teichoic acid biosynthesis I (B. subtilis): 1, 1
- fatty acid biosynthesis (plant mitochondria): 1, 0
- Synthesis and degradation of ketone bodies: 1, 1
- superpathway of methylglyoxal degradation: 1, 1
- ketogluconate metabolism: 1, 1
- hydrogen production I: 1, 0
- poly(glycerol phosphate) wall teichoic acid biosynthesis: 1, 0
- sedoheptulose bisphosphate bypass: 1, 1
- glutamate removal from folates: 1, 0
- Styrene degradation: 1, 0
- nitrogen fixation I (ferredoxin): 1, 0
- adenosylcobalamin biosynthesis I (anaerobic): 1, 0
- superpathway of fucose and rhamnose degradation: 1, 1
- L-lysine biosynthesis I: 1, 1
- Citrate cycle (TCA cycle): 1, 1
- Thiamine metabolism: 1, 1
- Lysine degradation: 1, 0
- lovastatin biosynthesis: 1, 0
- Valine, leucine and isoleucine biosynthesis: 1, 0
- 9-decynoate biosynthesis: 1, 1
- (aminomethyl)phosphonate degradation: 1, 2
- Benzoate degradation: 1, 1